Carnitine shuttle (cytosolic) in Homo sapiens
Subsystem of blankName (saracardoso/Metabolic_Models), a genome-scale metabolic model of Homo sapiens. It holds 56 reactions and 3 genes.

1. MAR02591, EC 2.3.1.21
   CoA + O-acetylcarnitine -> acetyl-CoA + L-carnitine  (cytosol)
   Genes: CPT1A or CPT1C or CPT1B
   Evidence: PMID 14598172, 2351134, 6361812, 8132483 Closed in the default model.

2. MAR00159, EC 2.3.1.21
   butyryl-CoA + L-carnitine <-> CoA + O-butanoylcarnitine  (cytosol)
   Genes: CPT1A or CPT1C or CPT1B
   Evidence: PMID 12133002, 4475632, 5810070

3. MAR02608, EC 2.3.1.21
   CoA + tetradecanoylcarnitine <-> L-carnitine + myristoyl-CoA  (cytosol)
   Genes: CPT1A or CPT1C or CPT1B

4. MAR02611, EC 2.3.1.21
   (9E)-tetradecenoyl-CoA + L-carnitine <-> CoA + tetradecenoylcarnitine(5)  (cytosol)
   Genes: CPT1A or CPT1C or CPT1B

5. MAR02614, EC 2.3.1.21
   (7Z)-tetradecenoyl-CoA + L-carnitine -> CoA + tetradecenoylcarnitine(7)  (cytosol)
   Genes: CPT1A or CPT1C or CPT1B Closed in the default model.

6. MAR02620, EC 2.3.1.21
   5-tetradecenoyl-CoA + L-carnitine -> CoA + tetradecenoylcarnitine(9)  (cytosol)
   Genes: CPT1A or CPT1C or CPT1B Closed in the default model.

7. MAR02626, EC 2.3.1.21
   CoA + L-palmitoylcarnitine <-> L-carnitine + palmitoyl-CoA  (cytosol)
   Genes: CPT1A or CPT1C or CPT1B
   Evidence: PMID 1735445, 1988962, 2355017, 6361812, 7892212, 14517221, 9691089, 11790793, 14711372, 11356169, 9344464

8. MAR02633, EC 2.3.1.21
   7-hexadecenoyl-CoA + L-carnitine <-> CoA + hexadecenoylcarnitine(9)  (cytosol)
   Genes: CPT1A or CPT1C or CPT1B

9. MAR02642, EC 2.3.1.21
   CoA + heptadecanoylcarnitine <-> heptadecanoyl-CoA + L-carnitine  (cytosol)
   Genes: CPT1A or CPT1C or CPT1B

10. MAR02648, EC 2.3.1.21
   (10Z)-heptadecenoyl-CoA + L-carnitine -> CoA + heptadecenoylcarnitine(7)  (cytosol)
   Genes: CPT1A or CPT1C or CPT1B Closed in the default model.

11. MAR02651, EC 2.3.1.21
   9-heptadecenoyl-CoA + L-carnitine -> CoA + heptadecenoylcarnitine(8)  (cytosol)
   Genes: CPT1A or CPT1C or CPT1B Closed in the default model.

12. MAR02657, EC 2.3.1.21
   (13Z)-octadecenoyl-CoA + L-carnitine -> CoA + octadecenoylcarnitine(5)  (cytosol)
   Genes: CPT1A or CPT1C or CPT1B Closed in the default model.

13. MAR02666, EC 2.3.1.21
   (9E)-octadecenoyl-CoA + L-carnitine -> (9E)-octadecenoylcarnitine + CoA  (cytosol)
   Genes: CPT1A or CPT1C or CPT1B Closed in the default model.

14. MAR02669, EC 2.3.1.21
   (7Z)-octadecenoyl-CoA + L-carnitine -> CoA + octadecenoylcarnitine(11)  (cytosol)
   Genes: CPT1A or CPT1C or CPT1B Closed in the default model.

15. MAR02672, EC 2.3.1.21
   (6Z,9Z)-octadecadienoyl-CoA + L-carnitine <-> (6Z,9Z)-octadecadienoylcarnitine + CoA  (cytosol)
   Genes: CPT1A or CPT1C or CPT1B

16. MAR02681, EC 2.3.1.21
   (13Z)-eicosenoyl-CoA + L-carnitine <-> CoA + eicosenoylcarnitine(7)  (cytosol)
   Genes: CPT1A or CPT1C or CPT1B

17. MAR02684, EC 2.3.1.21
   (11Z)-eicosenoyl-CoA + L-carnitine -> CoA + eicosenoylcarnitine(9)  (cytosol)
   Genes: CPT1A or CPT1C or CPT1B Closed in the default model.

18. MAR02687, EC 2.3.1.21
   9-eicosenoyl-CoA + L-carnitine -> CoA + eicosenoylcarnitine(11)  (cytosol)
   Genes: CPT1A or CPT1C or CPT1B Closed in the default model.

19. MAR02690, EC 2.3.1.21
   (8Z,11Z)-eicosadienoyl-CoA + L-carnitine -> (8Z,11Z)-eicosadienoylcarnitine + CoA  (cytosol)
   Genes: CPT1A or CPT1C or CPT1B Closed in the default model.

20. MAR02693, EC 2.3.1.21
   (5Z,8Z,11Z)-eicosatrienoyl-CoA + L-carnitine -> (5Z,8Z,11Z)-eicosatrienoylcarnitine + CoA  (cytosol)
   Genes: CPT1A or CPT1C or CPT1B Closed in the default model.

21. MAR02699, EC 2.3.1.21
   CoA + heneicosanoylcarnitine <-> heneicosanoyl-CoA + L-carnitine  (cytosol)
   Genes: CPT1A or CPT1C or CPT1B

22. MAR02702, EC 2.3.1.21
   CoA + docosanoylcarnitine <-> docosanoyl-CoA + L-carnitine  (cytosol)
   Genes: CPT1A or CPT1C or CPT1B

23. MAR02705, EC 2.3.1.21
   (13Z)-docosenoyl-CoA + L-carnitine <-> CoA + docosenoylcarnitine  (cytosol)
   Genes: CPT1A or CPT1C or CPT1B

24. MAR02708, EC 2.3.1.21
   (11Z)-docosenoyl-CoA + L-carnitine -> CoA + docosenoylcarnitine(11)  (cytosol)
   Genes: CPT1A or CPT1C or CPT1B Closed in the default model.

25. MAR02714, EC 2.3.1.21
   (6Z,9Z,12Z,15Z)-octadecatetraenoyl-CoA + L-carnitine <-> (6Z,9Z,12Z,15Z)-octadecatetraenoylcarnitine + CoA  (cytosol)
   Genes: CPT1A or CPT1C or CPT1B

26. MAR02717, EC 2.3.1.21
   (8Z,11Z,14Z,17Z)-eicosatetraenoyl-CoA + L-carnitine -> (8Z,11Z,14Z,17Z)-eicosatetraenoylcarnitine + CoA  (cytosol)
   Genes: CPT1A or CPT1C or CPT1B Closed in the default model.

27. MAR02720, EC 2.3.1.21
   (5Z,8Z,11Z,14Z,17Z)-eicosapentaenoyl-CoA + L-carnitine <-> (5Z,8Z,11Z,14Z,17Z)-eicosapentaenoylcarnitine + CoA  (cytosol)
   Genes: CPT1A or CPT1C or CPT1B

28. MAR02726, EC 2.3.1.21
   (7Z,10Z,13Z,16Z,19Z)-docosapentaenoyl-CoA + L-carnitine -> (7Z,10Z,13Z,16Z,19Z)-docosapentaenoylcarnitine + CoA  (cytosol)
   Genes: CPT1A or CPT1C or CPT1B Closed in the default model.

29. MAR02730, EC 2.3.1.21
   (4Z,7Z,10Z,13Z,16Z,19Z)-docosahexaenoyl-CoA + L-carnitine <-> CoA + docosahexaenoylcarnitine  (cytosol)
   Genes: CPT1A or CPT1C or CPT1B

30. MAR02733, EC 2.3.1.21
   (11Z,14Z,17Z)-eicosatrienoyl-CoA + L-carnitine -> (11Z,14Z,17Z)-eicosatrienoylcarnitine + CoA  (cytosol)
   Genes: CPT1A or CPT1C or CPT1B Closed in the default model.

31. MAR02736, EC 2.3.1.21
   13,16,19-docosatrienoyl-CoA + L-carnitine -> 13,16,19-docosatrienoylcarnitine + CoA  (cytosol)
   Genes: CPT1A or CPT1C or CPT1B Closed in the default model.

32. MAR02739, EC 2.3.1.21
   10,13,16,19-docosatetraenoyl-CoA + L-carnitine -> 10,13,16,19-docosatetraenoylcarnitine + CoA  (cytosol)
   Genes: CPT1A or CPT1C or CPT1B Closed in the default model.

33. MAR02742, EC 2.3.1.21
   CoA + linoleic-carnitine <-> L-carnitine + linoleoyl-CoA  (cytosol)
   Genes: CPT1A or CPT1C or CPT1B
   Evidence: PMID 1735445, 1988962, 2355017, 6361812, 7892212

34. MAR02746, EC 2.3.1.21
   CoA + gamma-linolenoylcarnitine <-> gamma-linolenoyl-CoA + L-carnitine  (cytosol)
   Genes: CPT1A or CPT1C or CPT1B

35. MAR02759, EC 2.3.1.21
   (7Z,10Z,13Z,16Z)-docosatetraenoyl-CoA + L-carnitine -> CoA + ocosatetraenoylcarnitine  (cytosol)
   Genes: CPT1A or CPT1C or CPT1B Closed in the default model.

36. MAR02762, EC 2.3.1.21
   (4Z,7Z,10Z,13Z,16Z)-docosapentaenoyl-CoA + L-carnitine <-> (4Z,7Z,10Z,13Z,16Z)-docosapentaenoylcarnitine + CoA  (cytosol)
   Genes: CPT1A or CPT1C or CPT1B

37. MAR02768, EC 2.3.1.21
   (11Z,14Z)-eicosadienoyl-CoA + L-carnitine -> CoA + eicosadienoylcarnitine  (cytosol)
   Genes: CPT1A or CPT1C or CPT1B Closed in the default model.

38. MAR02771, EC 2.3.1.21
   (13Z,16Z)-docosadienoyl-CoA + L-carnitine -> (13Z,16Z)-docosadienoylcarnitine + CoA + H+  (cytosol)
   Genes: CPT1A or CPT1C or CPT1B Closed in the default model.

39. MAR02774, EC 2.3.1.21
   10,13,16-docosatrienoyl-CoA + L-carnitine -> 10,13,16-docosatrienoylcarnitine + CoA  (cytosol)
   Genes: CPT1A or CPT1C or CPT1B Closed in the default model.

40. MAR02877, EC 2.3.1.21
   12,15,18,21-tetracosatetraenoyl-CoA + L-carnitine -> 12,15,18,21-tetracosatetraenoylcarnitine + CoA  (cytosol)
   Genes: CPT1A or CPT1C or CPT1B Closed in the default model.

41. MAR03032, EC 2.3.1.21
   CoA + L-octanoylcarnitine <-> L-carnitine + octanoyl-CoA  (cytosol)
   Genes: CPT1A or CPT1C or CPT1B
   Evidence: PMID 1735445, 1988962, 2355017, 6361812, 7892212

42. MAR03521
   4(R),8-dimethyl-nonanoyl-CoA + L-carnitine <-> 4,8-dimethylnonanoylcarnitine + CoA  (cytosol)

43. MAR02594, EC 2.3.1.21
   CoA + O-propanoylcarnitine -> L-carnitine + propanoyl-CoA  (cytosol)
   Genes: CPT1A or CPT1C or CPT1B
   Evidence: PMID 12133002, 4475632, 5810070 Closed in the default model.

44. MAR02599, EC 2.3.1.21
   CoA + malonyl-carnitin -> L-carnitine + malonyl-CoA  (cytosol)
   Genes: CPT1A or CPT1C or CPT1B
   Evidence: PMID 1735445, 1988962, 2355017, 6361812, 7892212 Closed in the default model.

45. MAR02602, EC 2.3.1.21
   CoA + dodecanoylcarnitine -> lauroyl-CoA + L-carnitine  (cytosol)
   Genes: CPT1A or CPT1C or CPT1B Closed in the default model.

46. MAR02605, EC 2.3.1.21
   CoA + tridecanoylcarnitine -> L-carnitine + tridecanoyl-CoA  (cytosol)
   Genes: CPT1A or CPT1C or CPT1B Closed in the default model.

47. MAR02623, EC 2.3.1.21
   CoA + pentadecanoylcarnitine -> L-carnitine + pentadecanoyl-CoA  (cytosol)
   Genes: CPT1A or CPT1C or CPT1B Closed in the default model.

48. MAR02636, EC 2.3.1.21
   CoA + palmitoleoyl-carnitine -> L-carnitine + palmitoleoyl-CoA  (cytosol)
   Genes: CPT1A or CPT1C or CPT1B
   Evidence: PMID 1735445, 1988962, 2355017, 6361812, 7892212 Closed in the default model.

49. MAR02654, EC 2.3.1.21
   CoA + stearoylcarnitine -> L-carnitine + stearoyl-CoA  (cytosol)
   Genes: CPT1A or CPT1C or CPT1B Closed in the default model.

50. MAR02660, EC 2.3.1.21
   CoA + octadecenoylcarnitine(7) -> cis-vaccenoyl-CoA + L-carnitine  (cytosol)
   Genes: CPT1A or CPT1C or CPT1B Closed in the default model.

51. MAR02663, EC 2.3.1.21
   CoA + L-oleoylcarnitine -> L-carnitine + oleoyl-CoA  (cytosol)
   Genes: CPT1A or CPT1C or CPT1B
   Evidence: PMID 1735445, 1988962, 2355017, 6361812, 7892212 Closed in the default model.

52. MAR02675, EC 2.3.1.21
   CoA + nonadecanoylcarnitine -> L-carnitine + nonadecanoyl-CoA  (cytosol)
   Genes: CPT1A or CPT1C or CPT1B Closed in the default model.

53. MAR02678, EC 2.3.1.21
   CoA + eicosanoylcarnitine -> eicosanoyl-CoA + L-carnitine  (cytosol)
   Genes: CPT1A or CPT1C or CPT1B Closed in the default model.

54. MAR02711, EC 2.3.1.21
   CoA + octadecatrienoylcarnitine -> L-carnitine + linolenoyl-CoA  (cytosol)
   Genes: CPT1A or CPT1C or CPT1B Closed in the default model.

55. MAR02752, EC 2.3.1.21
   CoA + eicosatrienoylcarnitine -> dihomo-gamma-linolenoyl-CoA + L-carnitine  (cytosol)
   Genes: CPT1A or CPT1C or CPT1B Closed in the default model.

56. MAR02755, EC 2.3.1.21
   arachidonyl-carnitine + CoA -> arachidonyl-CoA + L-carnitine  (cytosol)
   Genes: CPT1A or CPT1C or CPT1B
   Evidence: PMID 1735445, 1988962, 2355017, 6361812, 7892212 Closed in the default model.